One subsystem of AGORA2 Escherichia coli KTE58, a genome-scale metabolic model of Escherichia coli KTE58, version 2.01: 19 reactions and 12 genes.

1. 8-amino-7-oxononanoate synthase, EC 2.3.1.47
   L-alanine + H+ + Pimeloyl-CoA <=> 8-Amino-7-oxononanoate + CO2 + CoA  (cytosol)

2. adenosylmethionine-8-amino-7-oxononanoate transaminase, EC 2.6.1.62
   8-Amino-7-oxononanoate + S-Adenosyl-L-methionine <=> S-Adenosyl-4-methylthio-2-oxobutanoate + 7,8-Diaminononanoate  (cytosol)
   Genes: 1182665.3.1435.peg

3. dethiobiotin synthase, EC 6.3.3.3
   ATP + CO2 + 7,8-Diaminononanoate => ADP + Dethiobiotin + 3 H+ + phosphate  (cytosol)
   Genes: 1182665.3.1439.peg or 1182665.3.2309.peg

4. Biotin synthase, EC 2.8.1.6
   S-Adenosyl-L-methionine + Dethiobiotin + Sulfur => Biotin + 5-Deoxyadenosine + H+ + L-methionine  (cytosol)
   Genes: 1182665.3.1436.peg

5. Biotin-amide amidohydrolase
   Biotin amide + H2O <=> Biotin + Ammonium  (cytosol)
   Genes: A1SO_RS00815 or WP_001298411.1

6. Biotin sulfoxide reductase, EC 1.-.-.-
   d-biotin d-sulfoxide + H+ + NADH => Biotin + H2O + NAD+  (cytosol)
   Genes: A1SO_RS02990

7. Biotin sulfoxide reductase, EC 1.-.-.-
   d-biotin d-sulfoxide + H+ + NADPH => Biotin + H2O + NADP+  (cytosol)
   Genes: A1SO_RS02990

8. biotin-carboxyl-carrier-protein:carbon-dioxide ligase (ADP-forming)
   Holocarboxylase (biotin covalent bound to Lys residue of apoC) + ATP + Bicarbonate => ADP + Carboxybiotin-carboxyl-carrier protein + H+ + phosphate  (cytosol)
   Genes: (A1SO_RS00715 and A1SO_RS04760 and unknown gene and A1SO_RS04765) or WP_000815578.1

9. Biotinidase (Biotin), EC 3.5.1.12
   Biocytin + H2O => Biotin + L-lysine  (cytosol)
   Genes: A1SO_RS00815 or WP_001298411.1

10. Malonyl-CoA methyltransferase BioC, EC 2.1.1.197
   S-Adenosyl-L-methionine + Malonyl-CoA => S-Adenosyl-L-homocysteine + Malonyl-CoA methyl ester  (cytosol)

11. Malonyl-CoA condensation catalyzed by FabH
   H+ + Malonyl-[acyl-carrier protein] + Malonyl-CoA methyl ester => 3-ketoglutaryl-ACP methyl ester + CO2 + CoA  (cytosol)

12. 3-ketoacyl-ACP-reductase (FabG)
   3-ketoglutaryl-ACP methyl ester + H+ + NADPH => 3-hydroxyglutaryl-ACP methyl ester + NADP+  (cytosol)

13. 3-hydroxyacyl-ACP-dehydratase (FabZ)
   3-hydroxyglutaryl-ACP methyl ester => Enoylglutaryl-ACP methyl ester + H2O  (cytosol)

14. Enoyl-ACP-reductase (FabI)
   Enoylglutaryl-ACP methyl ester + H+ + NADPH => Glutaryl-ACP methyl ester + NADP+  (cytosol)

15. Glutaryl-ACP condensation catalyzed by FabB or FabF
   Glutaryl-ACP methyl ester + H+ + Malonyl-[acyl-carrier protein] => 3-ketopimeloyl-ACP methyl ester + acyl carrier protein + CO2  (cytosol)

16. 3-ketoacyl-ACP-reductase (FabG)
   3-ketopimeloyl-ACP methyl ester + H+ + NADPH => 3-hydroxypimeloyl-ACP methyl ester + NADP+  (cytosol)

17. 3-hydroxyacyl-ACP-dehydratase (FabZ)
   3-hydroxypimeloyl-ACP methyl ester => Enoylpimeloyl-ACP methyl ester + H2O  (cytosol)

18. Enoyl-ACP-reductase (FabI)
   Enoylpimeloyl-ACP methyl ester + H+ + NADPH => NADP+ + Pimeloyl-ACP methyl ester  (cytosol)

19. Cleavage of ester from pimeloyl-ACP methyl ester (BioH), EC 3.1.1.85
   H2O + Pimeloyl-ACP methyl ester => H+ + methanol + Pimeloyl-ACP  (cytosol)
   Genes: 1182665.3.4330_4.peg

Subsystem: Biotin metabolism